One subsystem of EMBL GEMs Blastococcus endophyticus DSM 45413, a genome-scale metabolic model of Blastococcus endophyticus DSM 45413: 3 reactions and 3 genes.
The model file names no subsystems; reactions are grouped by the subsystem or pathway that their identifiers have in BiGG, VMH, KEGG or MetaCyc, so a group may be only a fragment of its pathway.

- L-Homoserine + NAD+ <-> L-Aspartate 4-semialdehyde + H+ + NADH in the cytosol. HSDx (EC 1.1.1.3), encoded by WP_091943269.1.
- L-Allo-threonine -> Acetaldehyde + Glycine in the cytosol. L-allo-Threonine Aldolase (EC 4.1.2.5), encoded by WP_091943892.1 or WP_091947116.1.
- L-Threonine -> Acetaldehyde + Glycine in the cytosol. Threonine aldolase (EC 4.1.2.5), encoded by WP_091943892.1 or WP_091947116.1.

Genes: WP_091943269.1, WP_091943892.1, WP_091947116.1

Subsystem: Glycine, serine, alanine, and threonine metabolism